Taurine and hypotaurine metabolism in Prosthecochloris aestuarii (strain DSM 271 / SK 413)
Subsystem of Path2Models BMID000000140547, a genome-scale metabolic model of Prosthecochloris aestuarii (strain DSM 271 / SK 413). It holds 4 reactions and 7 genes.
The model assigns no subsystems; reactions are grouped by the KEGG pathway of their KEGG reaction, so a group may be only a fragment of its pathway. Arrows are two-way because the pipeline did not curate directions.

1. L-Alanine:NAD+ oxidoreductase (deaminating), EC 1.4.1.1
   H2O + L-alanine zwitterion + NAD(+) <=> H(+) + NADH(2-) + NH4(+) + pyruvate  (intracellular)
   Genes: Paes_0761

2. L-glutamate:NAD+ oxidoreductase (deaminating), EC 1.4.1.2, 1.4.1.3, 1.4.1.4
   H2O + NAD(+) + L-glutamate <=> H(+) + NADH(2-) + NH4(+) + 2-oxoglutarate  (intracellular)
   Genes: Paes_1457 or Paes_0436 or Paes_0613 or Paes_1370

3. ATP:acetate phosphotransferase, EC 2.7.2.1, 2.7.2.15
   acetyl phosphate(2-) + ADP <=> acetate + ATP  (intracellular)
   Genes: Paes_1621 or MetaCyc_GHUT_1666_MONOMER

4. acetyl-CoA:phosphate acetyltransferase, EC 2.3.1.8
   CoA + acetyl phosphate(2-) <=> acetyl-CoA(4-) + phosphate  (intracellular)

Genes: Paes_0761, Paes_1621, MetaCyc_GHUT_1666_MONOMER, Paes_1457, Paes_0436, Paes_0613, Paes_1370